Gut microbiome atlas model msp_0025: Steroid hormone biosynthesis
Organism: Akkermansia muciniphila (metagenomic species pangenome msp_0025)
8 reactions.
The model file names no subsystems; reactions are grouped by the subsystem or pathway that their identifiers have in BiGG, VMH, KEGG or MetaCyc, so a group may be only a fragment of its pathway.

- H2O + Dehydroepiandrosterone sulfate → Sulfate + H+ + DHA in the cytosol. 3beta-Hydroxyandrost-5-en-17-one 3-sulfate sulfohydrolase (EC 3.1.6.2), no gene assigned.
- Sulfate + Cholesterol ⇌ H2O + Cholesterol sulfate in the cytosol. Cholesterol-sulfate sulfohydrolase (EC 3.1.6.2), no gene assigned.
- Sulfate + Pregnenolone ⇌ H2O + Pregnenolone sulfate in the cytosol. Pregnenolone-sulfate sulfohydrolase (EC 3.1.6.2), no gene assigned.
- H2O + Estrone 3-sulfate → Sulfate + H+ + Estrone in the cytosol. Estrone 3-sulfate sulfohydrolase (EC 3.1.6.1), no gene assigned.
- NADH + H+ + Urocortisone → NAD + Cortolone in the cytosol. Cortolone:NAD+ oxidoreductase (EC 1.1.1.53), no gene assigned.
- NADH + H+ + Urocortisol → NAD + Cortol in the cytosol. Cortol:NAD+ oxidoreductase (EC 1.1.1.53), no gene assigned.
- NADH + H+ + 5beta-Pregnane-3alpha,21-diol-11,20-dione → NAD + 3alpha,20alpha,21-Trihydroxy-5beta-pregnane-11-one in the cytosol. 3alpha,20alpha,21-Trihydroxy-5beta-pregnane-11-one:NAD+ (EC 1.1.1.53), no gene assigned.
- NADH + H+ + 3alpha-Hydroxy-5beta-pregnane-20-one → NAD + Diol in the cytosol. Pregnanediol:NAD+ oxidoreductase (EC 1.1.1.53), no gene assigned.